Citric acid cycle in Pseudomonas stutzeri T13
Subsystem of AGORA2 Pseudomonas stutzeri T13, a genome-scale metabolic model of Pseudomonas stutzeri T13, version 2.01. It holds 25 reactions and 25 genes.
Reactions are grouped by the subsystem they have in other AGORA2 strains.

1. succinate dehyrdogenase (SUCD4), EC 1.3.99.1
   FADH2 + Ubiquinone-8 <=> FAD + Ubiquinol-8  (cytoplasm)
   Genes: (B319_RS0121865 and B319_RS0121860) or B319_RS23060 or B319_RS23240 or B319_RS0121870

2. 3-Carboxy-1-hydroxypropyl-ThPP:lipoamide (3CARLPDH), EC 1.2.4.2
   3-Carboxy-1-hydroxypropyl-ThPP + lipoamide <=> S-Succinyldihydrolipoamide + Thiamine diphosphate  (cytoplasm)
   Genes: 1210443.6.4251_13.peg or 1210443.6.4252_12.peg or 1210443.6.4253_11.peg

3. 2-oxoglutarate dehydrogenase (r0163c), EC 1.2.4.2
   2-Oxoglutarate + H+ + Thiamine diphosphate => 3-Carboxy-1-hydroxypropyl-ThPP + CO2  (cytoplasm)
   Genes: 1210443.6.4251_13.peg or 1210443.6.4252_12.peg or 1210443.6.4253_11.peg

4. aconitase (half-reaction A, Citrate hydro-lyase) (ACONTa), EC 4.2.1.3
   Citrate <=> cis-Aconitate + H2O  (cytoplasm)
   Genes: B319_RS0109160 or (B319_RS0121985 and B319_RS0109160)

5. aconitase (half-reaction B, Isocitrate hydro-lyase) (ACONTb), EC 4.2.1.3
   cis-Aconitate + H2O <=> Isocitrate  (cytoplasm)
   Genes: B319_RS0109160 or (B319_RS0121985 and B319_RS0109160)

6. isocitrate dehydrogenase NAD irreversible (ICDHxi)
   Isocitrate + NAD+ => 2-Oxoglutarate + CO2 + NADH  (cytoplasm)

7. Isocitrate Dehydrogenase (NADP) (ICDHy), EC 1.1.1.42
   Isocitrate + NADP+ => 2-Oxoglutarate + CO2 + NADPH  (cytoplasm)
   Genes: 1210443.6.3675_10.peg or 1210443.6.3675_10.peg or 1210443.6.3677_7.peg

8. Isocitrate lyase (ICL), EC 4.1.3.1
   Isocitrate => glyoxylate + Succinate  (cytoplasm)
   Genes: 1210443.6.3666_41.peg

9. succinate dehydrogenase (SUCD1i)
   FAD + Succinate => FADH2 + Fumarate  (cytoplasm)

10. fumarate reductase (FRD2), EC 1.3.99.1
   Fumarate + Menaquinol 8 => Menaquinone 8 + Succinate  (cytoplasm)
   Genes: 1210443.6.4254_23.peg or 1210443.6.4255_22.peg

11. Malate dehydrogenase (menaquinone 8 as acceptor) (MDH3), EC 1.1.5.4
   L-malate + Menaquinone 8 => Menaquinol 8 + Oxaloacetate  (cytoplasm)
   Genes: 1210443.6.639_40.peg

12. citrate synthase (CS), EC 2.3.3.1, 2.3.3.16, 2.3.3.3
   Acetyl-CoA + H2O + Oxaloacetate => Citrate + CoA + H+  (cytoplasm)

13. Citrate Lyase (CITL), EC 4.1.3.6
   Citrate => Acetate + Oxaloacetate  (cytoplasm)

14. Malate Dehydrogenase (MDH), EC 1.1.1.299, 1.1.1.37
   L-malate + NAD+ <=> H+ + NADH + Oxaloacetate  (cytoplasm)

15. Oxaloacetate synthase, reversible (OAASr), EC 2.3.3.1, 2.3.3.3, 4.1.3.7
   Citrate + CoA + H+ <=> Acetyl-CoA + H2O + Oxaloacetate  (cytoplasm)
   Genes: 1210443.6.4258.peg

16. phosphoenolpyruvate carboxykinase (PPCK), EC 4.1.1.49
   ATP + Oxaloacetate => ADP + CO2 + Phosphoenolpyruvate  (cytoplasm)
   Genes: B319_RS0120655

17. succinate dehydrogenase (irreversible) (menaquinone8) (SUCDimq)
   Menaquinone 8 + Succinate => Fumarate + Menaquinol 8  (cytoplasm)
   Genes: 1210443.6.4256_33.peg or 1210443.6.4257_29.peg

18. fumarate reductase (FRD3), EC 1.3.99.1
   2-Demethylmenaquinol 8 + Fumarate => 2-Demethylmenaquinone 8 + Succinate  (cytoplasm)
   Genes: 1210443.6.4254_23.peg or 1210443.6.4255_22.peg

19. succinate dehydrogenase (irreversible) (SUCDi), EC 1.3.5.2
   Ubiquinone-8 + Succinate => Fumarate + Ubiquinol-8  (cytoplasm)
   Genes: 1210443.6.4256_33.peg or 1210443.6.4257_29.peg

20. fumarate reductase (FRD7), EC 1.3.99.1
   Fumarate + Ubiquinol-8 => Ubiquinone-8 + Succinate  (cytoplasm)

21. succinyl-CoA synthetase (ADP-forming) (SUCOAS), EC 6.2.1.5
   ATP + CoA + Succinate <=> ADP + phosphate + Succinyl-CoA  (cytoplasm)
   Genes: 1210443.6.4249_20.peg or 1210443.6.4250_21.peg

22. succinyl-CoA:enzyme N6-(dihydrolipoyl)lysine S-succinyltransferase, irreversible (r0556ci)
   dihydrolipoamide + Succinyl-CoA => S-Succinyldihydrolipoamide + CoA  (cytoplasm)
   Genes: 1210443.6.4251_13.peg or 1210443.6.4252_12.peg or 1210443.6.4253_11.peg

23. Fumarase (FUM), EC 4.2.1.2
   Fumarate + H2O <=> L-malate  (cytoplasm)
   Genes: 1210443.6.2586_36.peg or 1210443.6.594_34.peg

24. (S)-Malate:FAD oxidoreductase, irreversible (MALFADOi)
   FAD + L-malate => FADH2 + Oxaloacetate  (cytoplasm)
   Genes: B319_RS0103140

25. Malate dehydrogenase (ubiquinone 8 as acceptor) (MDH2), EC 1.1.5.4
   L-malate + Ubiquinone-8 => Oxaloacetate + Ubiquinol-8  (cytoplasm)
   Genes: 1210443.6.639_40.peg